One subsystem of model_r1 (LabFisUFV/lista-GEM), a genome-scale metabolic model of an organism or community that the file does not name: 359 reactions and 226 genes (part 3 of 3).

- isopentenyl diphosphate + octadecaprenyl diphosphate => diphosphate + nonadecaprenyl diphosphate in the lipid particle. cis-prenyltransferase step 16 (EC 2.5.1.87), encoded by ODQ71134.1. Included by getModelFromHomology
- isopentenyl diphosphate + nonadecaprenyl diphosphate => diphosphate + icosaprenyl diphosphate in the lipid particle. cis-prenyltransferase step 17 (EC 2.5.1.87), encoded by ODQ71134.1. Included by getModelFromHomology
- icosaprenyl diphosphate + isopentenyl diphosphate => diphosphate + henicosaprenyl diphosphate in the lipid particle. cis-prenyltransferase step 18 (EC 2.5.1.87), encoded by ODQ71134.1. Included by getModelFromHomology
- henicosaprenyl diphosphate + isopentenyl diphosphate => diphosphate + docosaprenyl diphosphate in the lipid particle. cis-prenyltransferase step 19 (EC 2.5.1.87), encoded by ODQ71134.1. Included by getModelFromHomology
- citrate <=> cis-aconitate + H2O in the cytoplasm. citrate to cis-aconitate(3-), cytoplasmic (EC 4.2.1.3), encoded by ODQ71902.1 or ODQ72528.1 or ODQ71902.1 or ODQ72528.1. Included by getModelFromHomology
- cis-aconitate + H2O <=> isocitrate in the cytoplasm. cis-aconitate(3-) to isocitrate (EC 4.2.1.3), encoded by ODQ71902.1 or ODQ72528.1 or ODQ71902.1 or ODQ72528.1. Included by getModelFromHomology
- isocitrate => glyoxylate + succinate in the cytoplasm. isocitrate lyase (EC 4.1.3.1, 4.1.3.30), encoded by ODQ70139.1 or ODQ71547.1 or ODQ70139.1 or ODQ71547.1. Included by getModelFromHomology
- hydrogen sulfide + O-acetyl-L-serine => acetate + H+ + L-cysteine in the cytoplasm. cysteine synthase (EC 2.5.1.47, 2.5.1.49), encoded by ODQ74956.1. Included by getModelFromHomology
- L-cysteine + O-acetyl-L-homoserine => acetate + H+ + L-cystathionine in the cytoplasm. cystathionine gamma-synthase (EC 2.5.1.48), encoded by ODQ73735.1. Included by getModelFromHomology
- H2O + L-cystathionine => ammonium + L-homocysteine + pyruvate in the cytoplasm. cystathionine b-lyase (EC 4.4.1.8), encoded by ODQ69215.1 or ODQ70612.1 or ODQ72613.1. Included by getModelFromHomology
- 5-methyltetrahydropteroyltri-L-glutamic acid + L-homocysteine => L-methionine + tetrahydropteroyltri-L-glutamic acid in the cytoplasm. 5-methyltetrahydropteroyltriglutamate-homocysteine S-methyltransferase (EC 2.1.1.14), encoded by ODQ72541.1. Included by getModelFromHomology
- ATP + H2O + L-methionine => diphosphate + phosphate + S-adenosyl-L-methionine in the cytoplasm. methionine adenosyltransferase (EC 2.5.1.6), encoded by ODQ71676.1. Included by getModelFromHomology
- S-adenosyl-L-methionine + zymosterol => fecosterol + H+ + S-adenosyl-L-homocysteine in the cytoplasm. S-adenosyl-methionine delta-24-sterol-c-methyltransferase (EC 2.1.1.41), encoded by ODQ71924.1. Included by getModelFromHomology
- 2 S-adenosyl-L-methionine + uroporphyrinogen III => H+ + precorrin-2 + 2 S-adenosyl-L-homocysteine in the cytoplasm. uroporphyrinogen methyltransferase (EC 2.1.1.107), encoded by ODQ76333.1. Identified from homology to Yarrowia lipolytica
- NAD + precorrin-2 => H+ + NADH + sirohydrochlorin in the cytoplasm. sirohydrochlorin dehydrogenase (EC 1.3.1.76, 4.99.1.4), encoded by ODQ74779.1. Included by getModelFromHomology
- iron(2+) + sirohydrochlorin => 3 H+ + siroheme in the cytoplasm. sirohydrochlorin ferrochetalase (EC 1.3.1.76, 4.99.1.4), encoded by ODQ74779.1. Included by getModelFromHomology
- 5-methyltetrahydrofolate + L-homocysteine => H+ + L-methionine + THF in the cytoplasm. methionine synthase (EC 2.1.1.14), encoded by ODQ72541.1. Included by getModelFromHomology
- iron(2+) + protoporphyrin => ferroheme b + 2 H+ in the mitochondrion. ferrochelatase (EC 4.99.1.1), encoded by ODQ70774.1. Included by getModelFromHomology
- farnesyl diphosphate + ferroheme b + H2O => diphosphate + heme o in the mitochondrion. Heme O synthase (EC 2.5.1.-), encoded by ODQ72219.1. Included by getModelFromHomology
- formaldehyde + glutathione + NAD => H+ + NADH + S-formylglutathione in the cytoplasm. formaldehyde dehydrogenase (EC 1.1.1.-, 1.1.1.1, 1.1.1.284), encoded by ODQ73546.1. Included by getModelFromHomology
- fumarate + H2O <=> (S)-malate in the mitochondrion. fumarase (EC 4.2.1.2), encoded by ODQ76133.1. Included by getModelFromHomology
- (S)-malate + NAD <=> H+ + NADH + oxaloacetate in the mitochondrion. malate dehydrogenase (EC 1.1.1.37), encoded by ODQ71211.1 or ODQ72602.1. Included by getModelFromHomology
- H2O + oxaloacetate + propionyl-CoA => 2-methylcitrate + coenzyme A + H+ in the mitochondrion. 2-methylcitrate synthase (EC 2.3.3.1), encoded by ODQ74140.1 or ODQ76391.1. Included by getModelFromHomology
- glycogen + H2O => D-glucose in the cytoplasm. glucan 1,4-alpha-glucosidase (EC 2.4.1.25, 3.2.1.33), encoded by ODQ71169.1. Included by getModelFromHomology
- ATP + D-glucose => ADP + D-glucose 6-phosphate + H+ in the cytoplasm. hexokinase (D-glucose:ATP) (EC 2.7.1.1, 2.7.1.2), encoded by ODQ72957.1 or ODQ76220.1 or ODQ72957.1 or ODQ76220.1. Included by getModelFromHomology
- D-glucose 6-phosphate <=> D-glucose 1-phosphate in the cytoplasm. phosphoglucomutase (EC 5.4.2.2), encoded by ODQ72706.1. Included by getModelFromHomology
- H+ + L-gamma-glutamyl phosphate + NADPH => L-glutamic 5-semialdehyde + NADP(+) + phosphate in the cytoplasm. glutamate-5-semialdehyde dehydrogenase (EC 1.2.1.41), encoded by ODQ75834.1. Included by getModelFromHomology
- glycogen + phosphate => D-glucose 1-phosphate in the cytoplasm. glycogen phosphorylase (EC 2.4.1.1), encoded by ODQ76379.1. Included by getModelFromHomology
- GTP + 3 H2O => 2,5-diamino-4-hydroxy-6-(5-phosphoribosylamino)pyrimidine + diphosphate + formate + 2 H+ in the cytoplasm. GTP cyclohydrolase II (EC 3.5.4.25), encoded by ODQ73670.1. Included by getModelFromHomology
- ATP + D-fructose => ADP + D-fructose 6-phosphate + H+ in the cytoplasm. hexokinase (D-fructose:ATP) (EC 2.7.1.1), encoded by ODQ72957.1 or ODQ76220.1 or ODQ72957.1 or ODQ76220.1. Included by getModelFromHomology
- ATP + D-mannose => ADP + D-mannose 6-phosphate + H+ in the cytoplasm. hexokinase (D-mannose:ATP) (EC 2.7.1.1), encoded by ODQ72957.1 or ODQ76220.1 or ODQ72957.1 or ODQ76220.1. Included by getModelFromHomology
- D-mannose 1-phosphate <=> D-mannose 6-phosphate in the cytoplasm. phosphomannomutase (EC 5.4.2.8), encoded by ODQ73238.1. Included by getModelFromHomology
- isocitrate + NADP(+) => 2-oxoglutarate + carbon dioxide + NADPH in the peroxisome. isocitrate dehydrogenase (NADP+), peroxisomal (EC 1.1.1.42), encoded by ODQ71238.1. Included by getModelFromHomology
- ATP + coenzyme A + itaconate <=> ADP + itaconyl-CoA + phosphate in the mitochondrion. itaconate-CoA ligase (ADP-forming) (EC 6.2.1.5), encoded by ODQ76583.1 and ODQ74215.1. Included by getModelFromHomology
- L-allothreonine => acetaldehyde + L-glycine in the cytoplasm. L-allo-threonine aldolase (EC 4.1.2.48), encoded by ODQ76686.1 or ODQ76686.1. Included by getModelFromHomology
- 1-pyrroline-3-hydroxy-5-carboxylic acid + 2 H+ + NADPH => L-proline + NADP(+) in the cytoplasm. L-hydroxyproline reductase (NADP) (EC 1.5.1.2), encoded by ODQ73825.1. Included by getModelFromHomology
- L-serine => ammonium + pyruvate in the cytoplasm. L-serine deaminase (EC 4.3.1.17, 4.3.1.19), encoded by ODQ69765.1 or ODQ72615.1. Included by getModelFromHomology
- L-threonine => 2-oxobutanoate + ammonium in the mitochondrion. L-threonine deaminase (EC 4.3.1.19), encoded by ODQ69765.1. Included by getModelFromHomology
- 2-oxobutanoate + H+ + pyruvate => (S)-2-acetyl-2-hydroxybutanoate + carbon dioxide in the mitochondrion. 2-aceto-2-hydroxybutanoate synthase (EC 2.2.1.6), encoded by (ODQ72120.1 and ODQ76162.1) or ODQ76162.1. Included by getModelFromHomology
- (S)-2-acetyl-2-hydroxybutanoate + H+ + NADPH => (2R,3R)-2,3-dihydroxy-3-methylpentanoate + NADP(+) in the mitochondrion. ketol-acid reductoisomerase (2-aceto-2-hydroxybutanoate) (EC 1.1.1.86), encoded by ODQ74361.1. Included by getModelFromHomology
- (2R,3R)-2,3-dihydroxy-3-methylpentanoate => (S)-3-methyl-2-oxopentanoate + H2O in the mitochondrion. dihydroxy-acid dehydratase (2,3-dihydroxy-3-methylpentanoate) (EC 4.2.1.9), encoded by ODQ69780.1 or ODQ69780.1. Included by getModelFromHomology
- (S)-2,3-epoxysqualene => lanosterol in the cytoplasm. lanosterol synthase (EC 5.4.99.7), encoded by ODQ73786.1. Included by getModelFromHomology
- 2 H+ + lanosterol + 3 NADPH + 3 oxygen => 4,4-dimethyl-5alpha-cholesta-8,14,24-trien-3beta-ol + formate + 4 H2O + 3 NADP(+) in the cytoplasm. cytochrome P450 lanosterol 14-alpha-demethylase (NADP) (EC 1.14.13.70, 1.6.2.4), encoded by ODQ71221.1 and ODQ74566.1. Included by getModelFromHomology
- 4,4-dimethyl-5alpha-cholesta-8,14,24-trien-3beta-ol + H+ + NADPH => 14-demethyllanosterol + NADP(+) in the cytoplasm. C-14 sterol reductase (EC 1.3.1.70), encoded by ODQ75451.1. Included by getModelFromHomology
- D-mannose 1-phosphate + GTP + H+ => diphosphate + GDP-alpha-D-mannose in the cytoplasm. mannose-1-phosphate guanylyltransferase (EC 2.7.7.13), encoded by ODQ72453.1. Included by getModelFromHomology
- (2S,3R)-3-hydroxybutane-1,2,3-tricarboxylic acid => pyruvate + succinate in the mitochondrion. methylisocitrate lyase (EC 4.1.3.30), encoded by ODQ70139.1 or ODQ71547.1 or ODQ70139.1 or ODQ71547.1. Included by getModelFromHomology
- H+ + 2 pyruvate => 2-acetyllactic acid + carbon dioxide in the mitochondrion. acetolactate synthase (EC 2.2.1.6), encoded by (ODQ72120.1 and ODQ76162.1) or ODQ76162.1. Included by getModelFromHomology
- 2-acetyllactic acid + H+ + NADPH => (R)-2,3-dihydroxy-3-methylbutanoate + NADP(+) in the mitochondrion. acetohydroxy acid isomeroreductase (EC 1.1.1.86), encoded by ODQ74361.1. Included by getModelFromHomology
- (R)-2,3-dihydroxy-3-methylbutanoate => 3-methyl-2-oxobutanoate + H2O in the mitochondrion. dihydroxy-acid dehydratase (2,3-dihydroxy-3-methylbutanoate) (EC 4.2.1.9), encoded by ODQ69780.1 or ODQ69780.1. Included by getModelFromHomology
- coenzyme A + NAD + pyruvate => acetyl-CoA + carbon dioxide + NADH in the mitochondrion. pyruvate dehydrogenase (EC 1.2.4.1, 1.8.1.4, 2.3.1.12), encoded by ODQ70549.1 and ODQ74985.1 and ODQ76554.1 and ODQ71639.1 and ODQ75009.1. Included by getModelFromHomology
- methanethiol + O-acetyl-L-homoserine => acetate + H+ + L-methionine in the cytoplasm. O-acetylhomoserine (thiol)-lyase (EC 2.5.1.47, 2.5.1.49), encoded by ODQ74956.1. Included by getModelFromHomology
- hydrogen sulfide + O-acetyl-L-homoserine => acetate + H+ + L-homocysteine in the cytoplasm. O-acetylhomoserine (thiol)-lyase (EC 2.5.1.47, 2.5.1.49), encoded by ODQ74956.1. Included by getModelFromHomology
- 2 5-aminolevulinate => H+ + 2 H2O + porphobilinogen in the cytoplasm. porphobilinogen synthase (EC 4.2.1.24), encoded by ODQ70908.1. Included by getModelFromHomology
- H2O + 4 porphobilinogen => 4 ammonium + preuroporphyrinogen in the cytoplasm. hydroxymethylbilane synthase (EC 2.5.1.61), encoded by ODQ74041.1 or ODQ75713.1. Included by getModelFromHomology
- guanosine + phosphate <=> alpha-D-ribose 1-phosphate(2-) + guanine in the cytoplasm. guanosine phosphorylase (EC 2.4.2.1), encoded by ODQ76334.1. Included by getModelFromHomology
- inosine + phosphate <=> alpha-D-ribose 1-phosphate(2-) + hypoxanthine in the cytoplasm. inosine phosphorylase (EC 2.4.2.1), encoded by ODQ76334.1. Included by getModelFromHomology
- guanosine + phosphate <=> alpha-D-ribose 1-phosphate(2-) + guanine in the mitochondrion. guanosine phosphorylase (EC 2.4.2.1), encoded by ODQ76334.1. Included by getModelFromHomology
- 1-pyrroline-5-carboxylate + 2 H+ + NADPH => L-proline + NADP(+) in the cytoplasm. pyrroline-5-carboxylate reductase (EC 1.5.1.2), encoded by ODQ73825.1. Included by getModelFromHomology
- ATP + riboflavin => ADP + FMN + H+ in the mitochondrion. riboflavin kinase (EC 2.7.1.26), encoded by ODQ71124.1. Included by getModelFromHomology
- H+ + NADH + oxygen + squalene => (S)-2,3-epoxysqualene + H2O + NAD in the endoplasmic reticulum. squalene epoxidase (NAD) (EC 1.14.14.17), encoded by ODQ70861.1. Included by getModelFromHomology
- H+ + NADPH + oxygen + squalene => (S)-2,3-epoxysqualene + H2O + NADP(+) in the endoplasmic reticulum. squalene epoxidase (NADP) (EC 1.14.14.17), encoded by ODQ70861.1. Included by getModelFromHomology
- isopentenyl diphosphate + pentaprenyl diphosphate => diphosphate + hexaprenyl diphosphate in the mitochondrion. trans-pentaprenyltranstransferase (EC 2.5.1.-), encoded by ODQ72491.1. Included by getModelFromHomology
- 4-hydroxybenzoate + hexaprenyl diphosphate => 3-hexaprenyl-4-hydroxybenzoic acid + diphosphate in the mitochondrion. hydroxybenzoate octaprenyltransferase (EC 2.5.1.39), encoded by ODQ72446.1. Included by getModelFromHomology
- UDP-D-glucose <=> UDP-D-galactose in the cytoplasm. UDPglucose 4-epimerase (EC 5.1.3.2, 5.1.3.3), encoded by ODQ69622.1. Included by getModelFromHomology
- 4 H+ + uroporphyrinogen III => 4 carbon dioxide + coproporphyrinogen III in the cytoplasm. uroporphyrinogen decarboxylase (uroporphyrinogen III) (EC 4.1.1.37), encoded by ODQ74305.1. Included by getModelFromHomology
- coproporphyrinogen III + 2 H+ + oxygen => 2 carbon dioxide + 2 H2O + protoporphyrinogen in the cytoplasm. coproporphyrinogen oxidase (O2 required) (EC 1.3.3.3), encoded by ODQ72509.1. Included by getModelFromHomology
- lauroyl-CoA + malonyl-CoA + H+ => carbon dioxide + coenzyme A + 3-oxotetradecanoyl-CoA in the endoplasmic reticulum membrane. elongase I (3-oxotetradecanoyl-CoA) (EC 2.3.1.199), encoded by ODQ72067.1. Included by getModelFromHomology
- H+ + 3-oxotetradecanoyl-CoA + NADPH => NADP(+) + (S)-3-hydroxytetradecanoyl-CoA in the endoplasmic reticulum membrane. B-ketoacyl-CoA reductase ((S)-3-hydroxytetradecanoyl-CoA) (EC 1.1.1.330), encoded by ODQ71577.1. Included by getModelFromHomology
- (S)-3-hydroxytetradecanoyl-CoA <=> H2O + trans-tetradec-2-enoyl-CoA in the endoplasmic reticulum membrane. B-hydroxyacyl-CoA dehydratase (trans-tetradec-2-enoyl-CoA) (EC 4.2.1.134), encoded by ODQ76563.1. Included by getModelFromHomology
- H+ + NADPH + trans-tetradec-2-enoyl-CoA => myristoyl-CoA + NADP(+) in the endoplasmic reticulum membrane. trans-2-enoyl-CoA reductase (n-C14:0CoA) (EC 1.3.1.93), encoded by ODQ71255.1 or ODQ72730.1. Included by getModelFromHomology
- malonyl-CoA + H+ + myristoyl-CoA => carbon dioxide + coenzyme A + 3-oxopalmitoyl-CoA in the endoplasmic reticulum membrane. elongase I (3-oxopalmitoyl-CoA) (EC 2.3.1.199), encoded by ODQ72067.1. Included by getModelFromHomology
- H+ + 3-oxopalmitoyl-CoA + NADPH => NADP(+) + (S)-3-hydroxypalmitoyl-CoA in the endoplasmic reticulum membrane. B-ketoacyl-CoA reductase ((S)-3-hydroxypalmitoyl-CoA) (EC 1.1.1.330), encoded by ODQ71577.1. Included by getModelFromHomology
- (S)-3-hydroxypalmitoyl-CoA <=> H2O + trans-hexadec-2-enoyl-CoA in the endoplasmic reticulum membrane. B-hydroxyacyl-CoA dehydratase (trans-hexadec-2-enoyl-CoA) (EC 4.2.1.134), encoded by ODQ76563.1. Included by getModelFromHomology
- H+ + NADPH + trans-hexadec-2-enoyl-CoA => palmitoyl-CoA + NADP(+) in the endoplasmic reticulum membrane. trans-2-enoyl-CoA reductase (n-C16:0CoA) (EC 1.3.1.93), encoded by ODQ71255.1 or ODQ72730.1. Included by getModelFromHomology
- malonyl-CoA + H+ + palmitoyl-CoA => carbon dioxide + coenzyme A + 3-oxooctadecanoyl-CoA in the endoplasmic reticulum membrane. elongase II (3-oxooctadecanoyl-CoA) (EC 2.3.1.199), encoded by ODQ72067.1. Included by getModelFromHomology
- H+ + 3-oxooctadecanoyl-CoA + NADPH => NADP(+) + 3-hydroxyoctadecanoyl-CoA in the endoplasmic reticulum membrane. B-ketoacyl-CoA reductase (3-hydroxyoctadecanoyl-CoA) (EC 1.1.1.330), encoded by ODQ71577.1. Included by getModelFromHomology
- 3-hydroxyoctadecanoyl-CoA <=> H2O + trans-octadec-2-enoyl-CoA in the endoplasmic reticulum membrane. B-hydroxyacyl-CoA dehydratase (trans-octadec-2-enoyl-CoA) (EC 4.2.1.134), encoded by ODQ76563.1. Included by getModelFromHomology
- H+ + NADPH + trans-octadec-2-enoyl-CoA => stearoyl-CoA + NADP(+) in the endoplasmic reticulum membrane. trans-2-enoyl-CoA reductase (n-C18:0CoA) (EC 1.3.1.93), encoded by ODQ71255.1 or ODQ72730.1. Included by getModelFromHomology
- malonyl-CoA + H+ + stearoyl-CoA => carbon dioxide + coenzyme A + 3-oxoicosanoyl-CoA in the endoplasmic reticulum membrane. elongase II or III (3-oxoicosanoyl-CoA) (EC 2.3.1.199), encoded by ODQ72067.1. Included by getModelFromHomology
- H+ + 3-oxoicosanoyl-CoA + NADPH => NADP(+) + 3-hydroxyicosanoyl-CoA in the endoplasmic reticulum membrane. B-ketoacyl-CoA reductase (3-hydroxyicosanoyl-CoA) (EC 1.1.1.330), encoded by ODQ71577.1. Included by getModelFromHomology
- 3-hydroxyicosanoyl-CoA <=> H2O + trans-icos-2-enoyl-CoA in the endoplasmic reticulum membrane. B-hydroxyacyl-CoA dehydratase (trans-icos-2-enoyl-CoA) (EC 4.2.1.134), encoded by ODQ76563.1. Included by getModelFromHomology
- H+ + NADPH + trans-icos-2-enoyl-CoA => icosanoyl-CoA + NADP(+) in the endoplasmic reticulum membrane. trans-2-enoyl-CoA reductase (n-C20:0CoA) (EC 1.3.1.93), encoded by ODQ71255.1 or ODQ72730.1. Included by getModelFromHomology
- malonyl-CoA + H+ + icosanoyl-CoA => carbon dioxide + coenzyme A + 3-oxodocosanoyl-CoA in the endoplasmic reticulum membrane. elongase II or III (3-oxodocosanoyl-CoA) (EC 2.3.1.199), encoded by ODQ72067.1. Included by getModelFromHomology
- H+ + 3-oxodocosanoyl-CoA + NADPH => NADP(+) + 3-hydroxydocosanoyl-CoA in the endoplasmic reticulum membrane. B-ketoacyl-CoA reductase (3-hydroxydocosanoyl-CoA) (EC 1.1.1.330), encoded by ODQ71577.1. Included by getModelFromHomology
- 3-hydroxydocosanoyl-CoA <=> H2O + trans-docos-2-enoyl-CoA in the endoplasmic reticulum membrane. B-hydroxyacyl-CoA dehydratase (trans-docos-2-enoyl-CoA) (EC 4.2.1.134), encoded by ODQ76563.1. Included by getModelFromHomology
- H+ + NADPH + trans-docos-2-enoyl-CoA => docosanoyl-CoA + NADP(+) in the endoplasmic reticulum membrane. trans-2-enoyl-CoA reductase (n-C22:0CoA) (EC 1.3.1.93), encoded by ODQ71255.1 or ODQ72730.1. Included by getModelFromHomology
- malonyl-CoA + H+ + docosanoyl-CoA => carbon dioxide + coenzyme A + 3-oxotetracosanoyl-CoA in the endoplasmic reticulum membrane. elongase II or III (3-oxotetracosanoyl-CoA) (EC 2.3.1.199), encoded by ODQ72067.1. Included by getModelFromHomology
- H+ + 3-oxotetracosanoyl-CoA + NADPH => NADP(+) + 3-hydroxytetracosanoyl-CoA in the endoplasmic reticulum membrane. B-ketoacyl-CoA reductase (3-hydroxytetracosanoyl-CoA) (EC 1.1.1.330), encoded by ODQ71577.1. Included by getModelFromHomology
- 3-hydroxytetracosanoyl-CoA <=> H2O + trans-tetracos-2-enoyl-CoA in the endoplasmic reticulum membrane. B-hydroxyacyl-CoA dehydratase (trans-tetracos-2-enoyl-CoA) (EC 4.2.1.134), encoded by ODQ76563.1. Included by getModelFromHomology
- H+ + NADPH + trans-tetracos-2-enoyl-CoA => tetracosanoyl-CoA + NADP(+) in the endoplasmic reticulum membrane. trans-2-enoyl-CoA reductase (n-C24:0CoA) (EC 1.3.1.93), encoded by ODQ71255.1 or ODQ72730.1. Included by getModelFromHomology
- malonyl-CoA + H+ + tetracosanoyl-CoA => carbon dioxide + coenzyme A + 3-oxohexacosanoyl-CoA in the endoplasmic reticulum membrane. elongase III (3-oxohexacosanoyl-CoA) (EC 2.3.1.199), encoded by ODQ72067.1. Included by getModelFromHomology
- H+ + 3-oxohexacosanoyl-CoA + NADPH => NADP(+) + (S)-3-hydroxyhexacosanoyl-CoA in the endoplasmic reticulum membrane. B-ketoacyl-CoA reductase ((S)-3-hydroxyhexacosanoyl-CoA) (EC 1.1.1.330), encoded by ODQ71577.1. Included by getModelFromHomology
- (S)-3-hydroxyhexacosanoyl-CoA <=> H2O + trans-hexacos-2-enoyl-CoA in the endoplasmic reticulum membrane. B-hydroxyacyl-CoA dehydratase (trans-hexacos-2-enoyl-CoA) (EC 4.2.1.134), encoded by ODQ76563.1. Included by getModelFromHomology
- H+ + NADPH + trans-hexacos-2-enoyl-CoA => NADP(+) + hexacosanoyl-CoA in the endoplasmic reticulum membrane. trans-2-enoyl-CoA reductase (n-C26:0CoA) (EC 1.3.1.93), encoded by ODQ71255.1 or ODQ72730.1. Included by getModelFromHomology
- oxygen + palmitoleoyl-CoA(4-) => hydrogen peroxide + trans-2,cis-9-hexadecadienoyl-CoA in the peroxisome. acyl-CoA oxidase (palmitoleoyl-CoA) (EC 1.3.3.6), encoded by ODQ73567.1. Included by getModelFromHomology
- oleoyl-CoA + oxygen => hydrogen peroxide + trans-2,cis-9-octadecadienoyl-CoA in the peroxisome. acyl-CoA oxidase (oleoyl-CoA) (EC 1.3.3.6), encoded by ODQ73567.1. Included by getModelFromHomology
- coenzyme A + acetoacetyl-CoA => 2 acetyl-CoA in the peroxisome. acetyl-CoA C-acyltransferase (acetyl-CoA) (EC 2.3.1.16), encoded by ODQ76795.1 or ODQ70042.1 or ODQ74452.1 or ODQ76795.1 or ODQ70042.1 or ODQ73140.1 or ODQ74452.1 or ODQ76795.1. Included by getModelFromHomology
- coenzyme A + 3-oxohexanoyl-CoA => acetyl-CoA + butanoyl-CoA in the peroxisome. acetyl-CoA C-acyltransferase (butanoyl-CoA) (EC 2.3.1.16), encoded by ODQ76795.1 or ODQ70042.1 or ODQ74452.1 or ODQ76795.1 or ODQ70042.1 or ODQ73140.1 or ODQ74452.1 or ODQ76795.1. Included by getModelFromHomology
- oxygen + butanoyl-CoA => hydrogen peroxide + but-2-enoyl-CoA in the peroxisome. acyl-CoA oxidase (butanoyl-CoA) (EC 1.3.3.6), encoded by ODQ73567.1. Included by getModelFromHomology
- H2O + butanoyl-CoA => coenzyme A + H+ + butyrate in the peroxisome. peroxisomal acyl-CoA thioesterase (4:0) (EC 3.1.2.2), encoded by ODQ69072.1. Identified from homology to Yarrowia lipolytica
- coenzyme A + 3-oxooctanoyl-CoA => acetyl-CoA + hexanoyl-CoA in the peroxisome. acetyl-CoA C-acyltransferase (hexanoyl-CoA) (EC 2.3.1.16), encoded by ODQ76795.1 or ODQ70042.1 or ODQ74452.1 or ODQ76795.1 or ODQ70042.1 or ODQ73140.1 or ODQ74452.1 or ODQ76795.1. Included by getModelFromHomology
- oxygen + hexanoyl-CoA => hydrogen peroxide + trans-hex-2-enoyl-CoA in the peroxisome. acyl-CoA oxidase (hexanoyl-CoA) (EC 1.3.3.6), encoded by ODQ73567.1. Included by getModelFromHomology
- H2O + hexanoyl-CoA => coenzyme A + H+ + hexanoate in the peroxisome. peroxisomal acyl-CoA thioesterase (6:0) (EC 3.1.2.2), encoded by ODQ69072.1. Identified from homology to Yarrowia lipolytica
- coenzyme A + 3-oxoicosanoyl-CoA => acetyl-CoA + stearoyl-CoA in the peroxisome. acetyl-CoA C-acyltransferase (stearoyl-CoA) (EC 2.3.1.16), encoded by ODQ76795.1 or ODQ70042.1 or ODQ74452.1 or ODQ76795.1 or ODQ70042.1 or ODQ73140.1 or ODQ74452.1 or ODQ76795.1. Included by getModelFromHomology
- oxygen + stearoyl-CoA => hydrogen peroxide + trans-octadec-2-enoyl-CoA in the peroxisome. acyl-CoA oxidase (octadecanoyl-CoA) (EC 1.3.3.6), encoded by ODQ73567.1. Included by getModelFromHomology
- coenzyme A + 3-oxodocosanoyl-CoA => acetyl-CoA + icosanoyl-CoA in the peroxisome. acetyl-CoA C-acyltransferase (icosanoyl-CoA) (EC 2.3.1.16), encoded by ODQ76795.1 or ODQ70042.1 or ODQ74452.1 or ODQ76795.1 or ODQ70042.1 or ODQ73140.1 or ODQ74452.1 or ODQ76795.1. Included by getModelFromHomology
- oxygen + icosanoyl-CoA => hydrogen peroxide + trans-icos-2-enoyl-CoA in the peroxisome. acyl-CoA oxidase (icosanoyl-CoA) (EC 1.3.3.6), encoded by ODQ73567.1. Included by getModelFromHomology
- coenzyme A + 3-oxotetracosanoyl-CoA => acetyl-CoA + docosanoyl-CoA in the peroxisome. acetyl-CoA C-acyltransferase (docosanoyl-CoA) (EC 2.3.1.16), encoded by ODQ76795.1 or ODQ70042.1 or ODQ74452.1 or ODQ76795.1 or ODQ70042.1 or ODQ73140.1 or ODQ74452.1 or ODQ76795.1. Included by getModelFromHomology
- oxygen + docosanoyl-CoA => hydrogen peroxide + trans-docos-2-enoyl-CoA in the peroxisome. acyl-CoA oxidase (docosanoyl-CoA) (EC 1.3.3.6), encoded by ODQ73567.1. Included by getModelFromHomology
- coenzyme A + 3-oxo-cis-hexadec-9-enoyl-CoA => acetyl-CoA + cis-tetradec-7-enoyl-CoA in the peroxisome. acetyl-CoA C-acyltransferase (cis-tetradec-7-enoyl-CoA) (EC 2.3.1.16), encoded by ODQ76795.1 or ODQ70042.1 or ODQ74452.1 or ODQ76795.1 or ODQ70042.1 or ODQ73140.1 or ODQ74452.1 or ODQ76795.1. Included by getModelFromHomology
- oxygen + cis-tetradec-7-enoyl-CoA => hydrogen peroxide + trans-2,cis-7-tetradecadienoyl-CoA in the peroxisome. acyl-CoA oxidase (cis-tetradec-7-enoyl-CoA) (EC 1.3.3.6), encoded by ODQ73567.1. Included by getModelFromHomology
- coenzyme A + 3-oxo-cis-tetradec-7-enoyl-CoA => acetyl-CoA + cis-dodec-5-enoyl-CoA in the peroxisome. acetyl-CoA C-acyltransferase (cis-dodec-5-enoyl-CoA) (EC 2.3.1.16), encoded by ODQ76795.1 or ODQ70042.1 or ODQ74452.1 or ODQ76795.1 or ODQ70042.1 or ODQ73140.1 or ODQ74452.1 or ODQ76795.1. Included by getModelFromHomology
- oxygen + cis-dodec-5-enoyl-CoA => hydrogen peroxide + trans-2,cis-5-dodecadienoyl-CoA in the peroxisome. acyl-CoA oxidase (cis-dodec-5-enoyl-CoA) (EC 1.3.3.6), encoded by ODQ73567.1. Included by getModelFromHomology
- coenzyme A + 3-oxo-cis-dodec-5-enoyl-CoA => acetyl-CoA + cis-dec-3-enoyl-CoA in the peroxisome. acetyl-CoA C-acyltransferase (cis-dec-3-enoyl-CoA) (EC 2.3.1.16), encoded by ODQ76795.1 or ODQ70042.1 or ODQ74452.1 or ODQ76795.1 or ODQ70042.1 or ODQ73140.1 or ODQ74452.1 or ODQ76795.1. Included by getModelFromHomology
- coenzyme A + 3-oxo-cis-octadec-9-enoyl-CoA => acetyl-CoA + cis-hexadec-7-enoyl-CoA in the peroxisome. acetyl-CoA C-acyltransferase (cis-hexadec-7-enoyl-CoA) (EC 2.3.1.16), encoded by ODQ76795.1 or ODQ70042.1 or ODQ74452.1 or ODQ76795.1 or ODQ70042.1 or ODQ73140.1 or ODQ74452.1 or ODQ76795.1. Included by getModelFromHomology
- oxygen + cis-hexadec-7-enoyl-CoA => hydrogen peroxide + trans-2,cis-7-hexadecadienoyl-CoA in the peroxisome. acyl-CoA oxidase (cis-hexadec-7-enoyl-CoA) (EC 1.3.3.6), encoded by ODQ73567.1. Included by getModelFromHomology
- coenzyme A + 3-oxo-cis-hexadec-7-enoyl-CoA => acetyl-CoA + cis-tetradec-5-enoyl-CoA in the peroxisome. acetyl-CoA C-acyltransferase (cis-tetradec-5-enoyl-CoA) (EC 2.3.1.16), encoded by ODQ76795.1 or ODQ70042.1 or ODQ74452.1 or ODQ76795.1 or ODQ70042.1 or ODQ73140.1 or ODQ74452.1 or ODQ76795.1. Included by getModelFromHomology
- oxygen + cis-tetradec-5-enoyl-CoA => hydrogen peroxide + trans-2,cis-5-tetradecadienoyl-CoA in the peroxisome. acyl-CoA oxidase (cis-tetradec-5-enoyl-CoA) (EC 1.3.3.6), encoded by ODQ73567.1. Included by getModelFromHomology
- coenzyme A + 3-oxo-cis-tetradec-5-enoyl-CoA => acetyl-CoA + cis-dodec-3-enoyl-CoA in the peroxisome. acetyl-CoA C-acyltransferase (cis-dodec-3-enoyl-CoA) (EC 2.3.1.16), encoded by ODQ76795.1 or ODQ70042.1 or ODQ74452.1 or ODQ76795.1 or ODQ70042.1 or ODQ73140.1 or ODQ74452.1 or ODQ76795.1. Included by getModelFromHomology
- raffinose => D-fructose + melibiose in the extracellular. raffinose invertase (EC 5.3.1.16), encoded by ODQ74157.1. Included by getModelFromHomology
- FAD + glycerol 3-phosphate => dihydroxyacetone phosphate + FADH2 in the mitochondrion. glycerol-3-phosphate dehydrogenase (fad) (EC 1.1.5.3), encoded by ODQ72552.1. Included by getModelFromHomology
- dihydroxyacetone phosphate + H+ + NADH => glycerol 3-phosphate + NAD in the mitochondrion. glycerol-3-phosphate dehydrogenase (NAD) (EC 1.1.1.8), encoded by ODQ74980.1 or ODQ74980.1. Included by getModelFromHomology

Subsystem: Biosynthesis of secondary metabolites